One subsystem of Path2Models BMID000000141990, a genome-scale metabolic model of Rhodococcus erythropolis (strain PR4 / NBRC 100887): 16 reactions and 32 genes.
The model assigns no subsystems; reactions are grouped by the KEGG pathway of their KEGG reaction, so a group may be only a fragment of its pathway. Arrows are two-way because the pipeline did not curate directions.

reaction | equation | compartment | EC | gene rule | PMID
ATP:L-aspartate 4-phosphotransferase | ATP + L-aspartate(1-) ⇌ 4-phosphonato-L-aspartic acid(2-) + ADP | intracellular | 2.7.2.4 | RER_04140 or MetaCyc_GHDE_423_MONOMER | -
L-Aspartate-4-semialdehyde:NADP+ oxidoreductase (phosphorylating) | H(+) + 4-phosphonato-L-aspartic acid(2-) + NADPH ⇌ L-aspartate 4-semialdehyde + NADP(+) + phosphate | intracellular | 1.2.1.11 | RER_04150 or MetaCyc_GHDE_424_MONOMER | -
L-Homoserine:NAD+ oxidoreductase | H(+) + NADH(2-) + L-aspartate 4-semialdehyde ⇌ L-homoserine zwitterion + NAD(+) | intracellular | 1.1.1.3 | RER_39220 | -
L-homoserine:NADP+ oxidoreductase | H(+) + L-aspartate 4-semialdehyde + NADPH ⇌ L-homoserine zwitterion + NADP(+) | intracellular | 1.1.1.3 | RER_39220 or MetaCyc_GHDE_3978_MONOMER | -
2,3,4,5-Tetrahydrodipicolinate:NADP+ oxidoreductase | H(+) + NADPH + (S)-2,3-dihydrodipicolinate ⇌ (S)-2,3,4,5-tetrahydrodipicolinate(2-) + NADP(+) | intracellular | 1.3.1.26 | RER_26900 | -
2,3,4,5-Tetrahydrodipicolinate:NAD+ oxidoreductase | H(+) + NADH(2-) + (S)-2,3-dihydrodipicolinate ⇌ (S)-2,3,4,5-tetrahydrodipicolinate(2-) + NAD(+) | intracellular | 1.3.1.26 | RER_26900 | -
Succinyl-CoA:2,3,4,5-tetrahydropyridine-2,6-dicarboxylate N-succinyltransferase | H2O + (S)-2,3,4,5-tetrahydrodipicolinate(2-) + succinyl-CoA(5-) ⇌ CoA + L-2-succinylamino-6-oxoheptanedioate(3-) | intracellular | 2.3.1.117 | RER_41720 | -
N-Succinyl-L-2,6-diaminoheptanedioate:2-oxoglutarate amino-transferase | L-2-succinylamino-6-oxoheptanedioate(3-) + L-glutamate ⇌ N-(3-carboxylatopropionyl)-LL-2,6-diaminopimelate(2-) + 2-oxoglutarate | intracellular | 2.6.1.17 | RER_46740 or MetaCyc_GHDE_4241_MONOMER | -
N-Succinyl-LL-2,6-diaminoheptanedioate amidohydrolase | succinate(2-) + (2S,6S)-2,6-diaminopimelic acid dizwitterion ⇌ N-(3-carboxylatopropionyl)-LL-2,6-diaminopimelate(2-) + H2O | intracellular | 3.5.1.18 | RER_41710 or RER_52790 or MetaCyc_GHDE_4232_MONOMER | -
R04336 | H(+) + H2O + (S)-2,3,4,5-tetrahydrodipicolinate(2-) ⇌ (S)-2-amino-6-oxopimelate | intracellular | 3.5.99.- | - | -
L-aspartate-4-semialdehyde hydro-lyase [adding pyruvate and cyclizing; (2S,4S)-4-hydroxy-2,3,4,5-tetrahydrodipicolinate-forming] | pyruvate + L-aspartate 4-semialdehyde ⇌ H(+) + H2O + (4S)-4-hydroxy-2,3,4,5-tetrahydro-(2S)-dipicolinate | intracellular | 4.3.3.-, 4.3.3.7 | RER_09470 or RER_27320 or RER_34770 or RER_44500 or MetaCyc_GHDE_964_MONOMER or MetaCyc_GHDE_2760_MONOMER or MetaCyc_GHDE_3518_MONOMER or MetaCyc_GHDE_4515_MONOMER | -
UDP-N-acetylmuramoyl-L-alanyl-D-glutamyl-meso-2,6-diaminoheptanedioate:D-alanyl-D-alanine ligase(ADP-forming) | H(+) + UDP-N-acetylmuramoyl-L-alanyl-D-glutamyl-6-carboxy-L-lysyl-D-alanyl-D-alanine + ADP + phosphate ⇌ UDP-N-acetylmuramoyl-L-alanyl-D-gamma-glutamyl-meso-2,6-diaminoheptanedioate(4-) + ATP + D-alanyl-D-alanine | intracellular | 6.3.2.10, 6.3.2.15 | RER_35560 or MetaCyc_GHDE_3597_MONOMER | -
UDP-N-acetylmuramoyl-L-alanyl-D-glutamate:(L)-meso-2,6-diaminoheptanedioate gamma-ligase (ADP-forming) | H(+) + UDP-N-acetylmuramoyl-L-alanyl-D-gamma-glutamyl-meso-2,6-diaminoheptanedioate(4-) + ADP + phosphate ⇌ ATP + meso-2,6-diaminopimelic acid dizwitterion + UDP-N-acetylmuramoyl-L-alanyl-D-glutamate(4-) | intracellular | 6.3.2.13 | RER_35570 or MetaCyc_GHDE_3598_MONOMER | -
LL-2,6-Diaminoheptanedioate 2-epimerase | (2S,6S)-2,6-diaminopimelic acid dizwitterion ⇌ meso-2,6-diaminopimelic acid dizwitterion | intracellular | 5.1.1.7 | RER_27650 or MetaCyc_GHDE_2793_MONOMER | -
meso-2,6-diaminoheptanedioate carboxy-lyase (L-lysine-forming) | H(+) + meso-2,6-diaminopimelic acid dizwitterion ⇌ CO(2) + L-lysinium(1+) | intracellular | 4.1.1.20 | RER_38610 or RER_39230 or MetaCyc_GHDE_3910_MONOMER or MetaCyc_GHDE_3979_MONOMER | -
2-Hydroxybutane-1,2,4-tricarboxylate hydro-lyase | H2O + but-1-ene-1,2,4-tricarboxylate ⇌ (2R)-homocitrate | intracellular | 4.2.1.114, 4.2.1.36, 4.2.1.79 | RER_30680 | -

Subsystem: Lysine biosynthesis